Cardiolipin Biosynthesis CL(10:0/15:0/i-17:0/i-19:0) (SMP0178066, PW179758)

Organism: Homo sapiens
Category: Metabolic

Summary
Cardiolipin (CL) is an important component of the inner mitochondrial membrane where it constitutes about 20% of the total lipid composition. It is essential for the optimal function of numerous enzymes that are involved in mitochondrial energy metabolism (Wikipedia). Cardiolipin biosynthesis occurs mainly in the mitochondria, but there also exists an alternative synthesis route for CDP-diacylglycerol that takes place in the endoplasmic reticulum. This second route may supplement this pathway. All membrane-localized enzymes are coloured dark green in the image. First, dihydroxyacetone phosphate (or glycerone phosphate) from glycolysis is used by the cytosolic enzyme glycerol-3-phosphate dehydrogenase [NAD(+)] to synthesize sn-glycerol 3-phosphate. Second, the mitochondrial outer membrane enzyme glycerol-3-phosphate acyltransferase esterifies an acyl-group to the sn-1 position of sn-glycerol 3-phosphate to form 1-acyl-sn-glycerol 3-phosphate (lysophosphatidic acid or LPA). Third, the enzyme 1-acyl-sn-glycerol-3-phosphate acyltransferase converts LPA into phosphatidic acid (PA or 1,2-diacyl-sn-glycerol 3-phosphate) by esterifying an acyl-group to the sn-2 position of the glycerol backbone. PA is then transferred to the inner mitochondrial membrane to continue cardiolipin synthesis. Fourth, magnesium-dependent phosphatidate cytidylyltransferase catalyzes the conversion of PA into CDP-diacylglycerol. Fifth, CDP-diacylglycerol--glycerol-3-phosphate 3-phosphatidyltransferase synthesizes phosphatidylglycerophosphate (PGP). Sixth, phosphatidylglycerophosphatase and protein-tyrosine phosphatase dephosphorylates PGP to form phosphatidylglycerol (PG). Last, cardiolipin synthase catalyzes the synthesis of cardiolipin by transferring a phosphatidyl group from a second CDP-diacylglycerol to PG. It requires a divalent metal cation cofactor.

Reactions among these elements
1. Dihydroxyacetone phosphate + NADH => Glycerol 3-phosphate + NAD; catalysed by Glycerol-3-phosphate dehydrogenase [NAD(+)], cytoplasmic (GPD1)
2. Decanoyl-CoA + Glycerol 3-phosphate => Coenzyme A + LysoPA(10:0/0:0); catalysed by Glycerol-3-phosphate acyltransferase (GPAM), glycerol-3-phosphate acyltransferase
3. LysoPA(10:0/0:0) + Pentadecanoyl-CoA => Coenzyme A + PA(10:0/15:0); catalysed by 1-Acyl-sn-glycerol-3-phosphate acyltransferase epsilon

Proteins
Glycerol-3-phosphate dehydrogenase [NAD(+)], cytoplasmic (GPD1, P21695); 1-Acyl-sn-glycerol-3-phosphate acyltransferase epsilon (AGPAT5, Q9NUQ2); Phosphatidate cytidylyltransferase 2 (CDS2, O95674); CDP-diacylglycerol--glycerol-3-phosphate 3-phosphatidyltransferase, mitochondrial (PGS1, Q32NB8); Phosphatidylglycerophosphatase and protein-tyrosine phosphatase 1 (PTPMT1, Q8WUK0); Cardiolipin synthase (CRLS1, Q9UJA2); Glycerol-3-phosphate acyltransferase

Genes in the diagram
GPAM

Metabolites
CDP-DG(10:0/15:0); CDP-DG(i-17:0/i-19:0); Coenzyme A; Cytidine monophosphate; Cytidine triphosphate; Decanoyl-CoA; Dihydroxyacetone phosphate; Glycerol 3-phosphate; Hydrogen Ion; LysoPA(10:0/0:0); NAD; NADH; PA(10:0/15:0); Pentadecanoyl-CoA; PG(16:0/16:0); PGP(10:0/15:0); Phosphate; Pyrophosphate; Water

References
PMID 16678169, PMID 21173190, PMID 22409430, PMID 18238778, PMID 24549054, PMID 7772607, PMID 14702039, PMID 17974005